One subsystem of AGORA2 Salmonella enterica subsp enterica serovar Dublin str HWS51, a genome-scale metabolic model of Salmonella enterica subsp enterica serovar Dublin str HWS51, version 2.01: 9 reactions and 12 genes.

1. Acetyl Coenzyme A C-Acetyltransferase, EC 2.3.1.9
   2 Acetyl-CoA <-> Acetoacetyl-CoA + CoA  (cytosol)
   Genes: (BWD35_RS07290 or BWD35_RS23895) or (BWD35_RS23895 or BWD35_RS04290 or BWD35_RS07290)

2. anthranilate synthase, EC 4.1.3.27
   chorismate + L-glutamine -> anthranilate + L-glutamate + H+ + Pyruvate  (cytosol)
   Genes: 687860.3.3889_2_5.peg or 687860.3.3890_1.peg

3. anthranilate phosphoribosyltransferase, EC 2.4.2.18
   anthranilate + 5-Phospho-alpha-D-ribose 1-diphosphate -> Diphosphate + N-(5-Phospho-D-ribosyl)anthranilate  (cytosol)
   Genes: 687860.3.3889_2_5.peg

4. phosphoribosylanthranilate isomerase, EC 5.3.1.24
   N-(5-Phospho-D-ribosyl)anthranilate <-> 1-(2-Carboxyphenylamino)-1-deoxy-D-ribulose 5-phosphate  (cytosol)
   Genes: 687860.3.3888_9_6.peg

5. indole-3-glycerol-phosphate synthase, EC 4.1.1.48
   1-(2-Carboxyphenylamino)-1-deoxy-D-ribulose 5-phosphate + H+ -> C-(3-Indolyl)-glycerol 3-phosphate + CO2 + H2O  (cytosol)
   Genes: 687860.3.3888_9_6.peg

6. tryptophan synthase (indoleglycerol phosphate), EC 4.2.1.20
   C-(3-Indolyl)-glycerol 3-phosphate + L-serine -> Glyceraldehyde 3-phosphate + H2O + L-tryptophan  (cytosol)
   Genes: 687860.3.3886_10.peg or 687860.3.3887_11.peg

7. (1S,2R)-1-C-(indol-3-yl)glycerol 3-phosphate, EC 4.2.1.20
   C-(3-Indolyl)-glycerol 3-phosphate <-> Glyceraldehyde 3-phosphate + Indole  (cytosol)
   Genes: BWD35_RS12975 and BWD35_RS12970

8. tryptophan synthase (indole), EC 4.2.1.122, 4.2.1.20
   Indole + L-serine -> H2O + L-tryptophan  (cytosol)
   Genes: BWD35_RS12970 and BWD35_RS12975

9. anthranilate synthase 2, EC 4.1.3.27
   chorismate + Ammonium -> anthranilate + H2O + H+ + Pyruvate  (cytosol)
   Genes: BWD35_RS12955 and BWD35_RS12960

Genes: BWD35_RS07290, BWD35_RS23895, BWD35_RS04290, 687860.3.3889_2_5.peg, 687860.3.3890_1.peg, BWD35_RS12955, BWD35_RS12960, 687860.3.3888_9_6.peg, 687860.3.3886_10.peg, 687860.3.3887_11.peg, BWD35_RS12970, BWD35_RS12975

Subsystem: Tryptophan metabolism